Pathway: Fatty acid metabolism - Fictibacillus tiangongensis JL2B1089
KEGG pathway ftgc01212
Organism: Fictibacillus tiangongensis JL2B1089
The steps and any description are KEGG's general ones. This genome's genes are matched to them by orthology.
Only part of this genome's gene assignments is listed here.
Class: Pathway map

## Reactions
* Acetyl-[acyl-carrier protein] + Malonyl-[acyl-carrier protein] => Acetoacetyl-[acp]. Acetyl-[acyl-carrier protein] + Malonyl-[acyl-carrier protein] <=> Acetoacetyl-[acp] + CO2 + Acyl-carrier protein (R04355, EC 2.3.1.179). Catalysed by 3-oxoacyl-[acyl-carrier-protein] synthase II: fabF (ACNJYY_08045).
* Butyryl-[acp] + Malonyl-[acyl-carrier protein] => 3-Oxohexanoyl-[acp]. Butyryl-[acp] + Malonyl-[acyl-carrier protein] <=> 3-Oxohexanoyl-[acp] + CO2 + Acyl-carrier protein (R04952, EC 2.3.1.179). Catalysed by 3-oxoacyl-[acyl-carrier-protein] synthase II: fabF.
* Hexanoyl-[acp] + Malonyl-[acyl-carrier protein] => 3-Oxooctanoyl-[acp]. Hexanoyl-[acp] + Malonyl-[acyl-carrier protein] <=> 3-Oxooctanoyl-[acp] + CO2 + Acyl-carrier protein (R04957, EC 2.3.1.179). Catalysed by 3-oxoacyl-[acyl-carrier-protein] synthase II: fabF.
* Octanoyl-[acp] + Malonyl-[acyl-carrier protein] => 3-Oxodecanoyl-[acp]. Octanoyl-[acp] + Malonyl-[acyl-carrier protein] <=> 3-Oxodecanoyl-[acp] + CO2 + Acyl-carrier protein (R04960, EC 2.3.1.179). Catalysed by 3-oxoacyl-[acyl-carrier-protein] synthase II: fabF.
* Decanoyl-[acp] + Malonyl-[acyl-carrier protein] => 3-Oxododecanoyl-[acp]. Decanoyl-[acp] + Malonyl-[acyl-carrier protein] <=> 3-Oxododecanoyl-[acp] + CO2 + Acyl-carrier protein (R04963, EC 2.3.1.179). Catalysed by 3-oxoacyl-[acyl-carrier-protein] synthase II: fabF.
* Dodecanoyl-[acyl-carrier protein] + Malonyl-[acyl-carrier protein] => 3-Oxotetradecanoyl-[acp]. Dodecanoyl-[acyl-carrier protein] + Malonyl-[acyl-carrier protein] <=> 3-Oxotetradecanoyl-[acp] + CO2 + Acyl-carrier protein (R04726, EC 2.3.1.179). Catalysed by 3-oxoacyl-[acyl-carrier-protein] synthase II: fabF.
* Tetradecanoyl-[acp] + Malonyl-[acyl-carrier protein] => 3-Oxohexadecanoyl-[acp]. Tetradecanoyl-[acp] + Malonyl-[acyl-carrier protein] <=> 3-Oxohexadecanoyl-[acp] + CO2 + Acyl-carrier protein (R04968, EC 2.3.1.179). Catalysed by 3-oxoacyl-[acyl-carrier-protein] synthase II: fabF.
* Acetyl-CoA + Malonyl-[acyl-carrier protein] => Acetoacetyl-[acp]. Acetyl-CoA + Malonyl-[acyl-carrier protein] <=> Acetoacetyl-[acp] + CoA + CO2 (R10707, EC 2.3.1.180). Catalysed by 3-oxoacyl-[acyl-carrier-protein] synthase III: ACNJYY_08040.
* Hexadecanoyl-[acp] => 3-Oxostearoyl-[acp]. Hexadecanoyl-[acp] + Malonyl-[acyl-carrier protein] <=> 3-Oxostearoyl-[acp] + Acyl-carrier protein + CO2 (R07762, EC 2.3.1.179). Catalysed by 3-oxoacyl-[acyl-carrier-protein] synthase II: fabF.
